A KEGG organism pathway
Organism: Fulvia fulva (Eukaryotes > Fungi > Ascomycetes > Dothideomycetes)
Genes are placed on KEGG's reference pathway by orthology. The organism may not use every step.

Reaction sequence 1
1) Pyruvate => (S)-2-Acetolactate. (S)-2-Acetolactate + CO2 <=> 2 Pyruvate (R00226, EC 2.2.1.6). Catalysed by acetolactate synthase I/II/III large subunit: CLAFUR5_10527; acetolactate synthase I/III small subunit: CLAFUR5_13779.
2) (S)-2-Acetolactate <=> 3-Hydroxy-3-methyl-2-oxobutanoic acid (R05071, EC 1.1.1.86). Catalysed by ketol-acid reductoisomerase: CLAFUR5_12160.
3) 3-Hydroxy-3-methyl-2-oxobutanoic acid => (R)-2,3-Dihydroxy-3-methylbutanoate. (R)-2,3-Dihydroxy-3-methylbutanoate + NADP+ <=> 3-Hydroxy-3-methyl-2-oxobutanoic acid + NADPH + H+ (R04440, EC 1.1.1.86). Catalysed by ketol-acid reductoisomerase: CLAFUR5_12160.
* Alternative to steps 2-3: (S)-2-Acetolactate => (R)-2,3-Dihydroxy-3-methylbutanoate. (R)-2,3-Dihydroxy-3-methylbutanoate + NADP+ <=> (S)-2-Acetolactate + NADPH + H+ (R04439, EC 1.1.1.86). Catalysed by ketol-acid reductoisomerase: CLAFUR5_12160.
4) (R)-2,3-Dihydroxy-3-methylbutanoate => 3-Methyl-2-oxobutanoic acid. (R)-2,3-Dihydroxy-3-methylbutanoate <=> 3-Methyl-2-oxobutanoic acid + H2O (R04441, EC 4.2.1.9). Catalysed by dihydroxy-acid dehydratase: CLAFUR5_06116, CLAFUR5_11942.
5) 3-Methyl-2-oxobutanoic acid <=> L-Valine. L-Valine + 2-Oxoglutarate <=> 3-Methyl-2-oxobutanoic acid + L-Glutamate (R01214, EC 2.6.1.42). Catalysed by branched-chain amino acid aminotransferase: CLAFUR5_00431, CLAFUR5_04800, CLAFUR5_06231, CLAFUR5_13836.
6) New starting compound: 2-Oxobutanoate => (S)-2-Aceto-2-hydroxybutanoate. Pyruvate + 2-Oxobutanoate <=> (S)-2-Aceto-2-hydroxybutanoate + CO2 (R08648, EC 2.2.1.6). Catalysed by acetolactate synthase I/II/III large subunit: CLAFUR5_10527; acetolactate synthase I/III small subunit: CLAFUR5_13779.
7) (S)-2-Aceto-2-hydroxybutanoate <=> (R)-3-Hydroxy-3-methyl-2-oxopentanoate (R05069, EC 1.1.1.86). Catalysed by ketol-acid reductoisomerase: CLAFUR5_12160.
8) (R)-3-Hydroxy-3-methyl-2-oxopentanoate => (R)-2,3-Dihydroxy-3-methylpentanoate. (R)-2,3-Dihydroxy-3-methylpentanoate + NADP+ <=> (R)-3-Hydroxy-3-methyl-2-oxopentanoate + NADPH + H+ (R05068, EC 1.1.1.86). Catalysed by ketol-acid reductoisomerase: CLAFUR5_12160.
9) (R)-2,3-Dihydroxy-3-methylpentanoate => (S)-3-Methyl-2-oxopentanoic acid. (R)-2,3-Dihydroxy-3-methylpentanoate <=> (S)-3-Methyl-2-oxopentanoic acid + H2O (R05070, EC 4.2.1.9). Catalysed by dihydroxy-acid dehydratase: CLAFUR5_06116, CLAFUR5_11942.
10) (S)-3-Methyl-2-oxopentanoic acid <=> L-Isoleucine. L-Isoleucine + 2-Oxoglutarate <=> (S)-3-Methyl-2-oxopentanoic acid + L-Glutamate (R02199, EC 2.6.1.42). Catalysed by branched-chain amino acid aminotransferase: CLAFUR5_00431, CLAFUR5_04800, CLAFUR5_06231, CLAFUR5_13836.

Reaction sequence 2
1) Oxaloacetate + Acetyl-CoA => Citrate. Citrate + CoA <=> Acetyl-CoA + H2O + Oxaloacetate (R00351, EC 2.3.3.1). Catalysed by citrate synthase: CLAFUR5_00333, CLAFUR5_03437.
2) Citrate => Isocitrate. Citrate <=> cis-Aconitate + H2O (R01325, EC 4.2.1.3). Catalysed by aconitate hydratase: CLAFUR5_12866. Then: Isocitrate <=> cis-Aconitate + H2O (R01900, EC 4.2.1.3). Catalysed by aconitate hydratase: CLAFUR5_12866. Alternatively: Citrate <=> Isocitrate (R01324, EC 4.2.1.3). Catalysed by aconitate hydratase: CLAFUR5_12866.
3) Isocitrate => 2-Oxoglutarate. Isocitrate + NADP+ <=> Oxalosuccinate + NADPH + H+ (R01899, EC 1.1.1.42). Catalysed by isocitrate dehydrogenase: CLAFUR5_04268. Then: Oxalosuccinate <=> 2-Oxoglutarate + CO2 (R00268, EC 1.1.1.42). Catalysed by isocitrate dehydrogenase: CLAFUR5_04268. Alternatively: Isocitrate + NADP+ <=> 2-Oxoglutarate + CO2 + NADPH + H+ (R00267, EC 1.1.1.42). Catalysed by isocitrate dehydrogenase: CLAFUR5_04268. Alternatively: Isocitrate + NAD+ <=> 2-Oxoglutarate + CO2 + NADH + H+ (R00709, EC 1.1.1.41). Catalysed by isocitrate dehydrogenase (NAD+): CLAFUR5_02333, CLAFUR5_12283.

Reaction sequence 3
1) L-Glutamate => N-Acetyl-L-glutamate. Acetyl-CoA + L-Glutamate <=> CoA + N-Acetyl-L-glutamate (R00259, EC 2.3.1.1). Catalysed by amino-acid N-acetyltransferase: CLAFUR5_08213; glutamate N-acetyltransferase / amino-acid N-acetyltransferase: CLAFUR5_07564.
2) N-Acetyl-L-glutamate => N-Acetyl-L-glutamate 5-phosphate. ATP + N-Acetyl-L-glutamate <=> ADP + N-Acetyl-L-glutamate 5-phosphate (R02649, EC 2.7.2.8). Catalysed by N-acetyl-gamma-glutamyl-phosphate reductase / acetylglutamate kinase: CLAFUR5_00685.
3) N-Acetyl-L-glutamate 5-phosphate => N-Acetyl-L-glutamate 5-semialdehyde. N-Acetyl-L-glutamate 5-semialdehyde + Orthophosphate + NADP+ <=> N-Acetyl-L-glutamate 5-phosphate + NADPH + H+ (R03443, EC 1.2.1.38). Catalysed by N-acetyl-gamma-glutamyl-phosphate reductase / acetylglutamate kinase: CLAFUR5_00685.
4) N-Acetyl-L-glutamate 5-semialdehyde => N-Acetylornithine. N-Acetylornithine + 2-Oxoglutarate <=> N-Acetyl-L-glutamate 5-semialdehyde + L-Glutamate (R02283, EC 2.6.1.11). Catalysed by acetylornithine aminotransferase: CLAFUR5_02221.
5) N-Acetylornithine => L-Ornithine. N-Acetylornithine + H2O <=> Acetate + L-Ornithine (R00669, EC 3.5.1.16). Catalysed by acetylornithine deacetylase: CLAFUR5_05054. Alternatively: N-Acetylornithine + L-Glutamate <=> L-Ornithine + N-Acetyl-L-glutamate (R02282, EC 2.3.1.35). Catalysed by glutamate N-acetyltransferase / amino-acid N-acetyltransferase: CLAFUR5_07564.

Reaction sequence 4
1) 2-Oxoglutarate + Acetyl-CoA => (R)-2-Hydroxybutane-1,2,4-tricarboxylate. Acetyl-CoA + H2O + 2-Oxoglutarate <=> (R)-2-Hydroxybutane-1,2,4-tricarboxylate + CoA (R00271, EC 2.3.3.14). Catalysed by homocitrate synthase: CLAFUR5_12241.
2) (R)-2-Hydroxybutane-1,2,4-tricarboxylate => (Z)-But-1-ene-1,2,4-tricarboxylate. (R)-2-Hydroxybutane-1,2,4-tricarboxylate <=> (Z)-But-1-ene-1,2,4-tricarboxylate + H2O (R03444, EC 4.2.1.-). Catalysed by homoaconitase: CLAFUR5_14007.
3) (Z)-But-1-ene-1,2,4-tricarboxylate => Homoisocitrate. Homoisocitrate <=> (Z)-But-1-ene-1,2,4-tricarboxylate + H2O (R04371, EC 4.2.1.36). Catalysed by homoaconitate hydratase: CLAFUR5_03230.
4) Homoisocitrate => 2-Oxoadipate. Homoisocitrate + NAD+ <=> 2-Oxoadipate + CO2 + NADH + H+ (R01934, EC 1.1.1.87). Catalysed by homoisocitrate dehydrogenase: CLAFUR5_02121.

Reaction sequence 5
1) 3-Methyl-2-oxobutanoic acid + Acetyl-CoA => alpha-Isopropylmalate. alpha-Isopropylmalate + CoA <=> Acetyl-CoA + 3-Methyl-2-oxobutanoic acid + H2O (R01213, EC 2.3.3.13). Catalysed by 2-isopropylmalate synthase: CLAFUR5_03031.
2) alpha-Isopropylmalate => (2R,3S)-3-Isopropylmalate. alpha-Isopropylmalate <=> 2-Isopropylmaleate + H2O (R03968, EC 4.2.1.33). Catalysed by 3-isopropylmalate dehydratase: CLAFUR5_08248. Then: (2R,3S)-3-Isopropylmalate <=> 2-Isopropylmaleate + H2O (R04001, EC 4.2.1.33). Catalysed by 3-isopropylmalate dehydratase: CLAFUR5_08248.
3) (2R,3S)-3-Isopropylmalate => 4-Methyl-2-oxopentanoate. (2R,3S)-3-Isopropylmalate + NAD+ <=> (2S)-2-Isopropyl-3-oxosuccinate + NADH + H+ (R04426, EC 1.1.1.85). Catalysed by 3-isopropylmalate dehydrogenase: CLAFUR5_03183, CLAFUR5_11703. Then: 4-Methyl-2-oxopentanoate + CO2 <=> (2S)-2-Isopropyl-3-oxosuccinate (R01652). Non-enzymatic.

Further reactions
* D-erythro-3-Methylmalate => 2-Oxobutanoate. 2-Oxobutanoate + CO2 + NADH + H+ <=> D-erythro-3-Methylmalate + NAD+ (R00994, EC 1.1.1.85). Catalysed by 3-isopropylmalate dehydrogenase: CLAFUR5_03183, CLAFUR5_11703.
* L-Aspartate => 4-Phospho-L-aspartate. ATP + L-Aspartate <=> ADP + 4-Phospho-L-aspartate (R00480, EC 2.7.2.4). Catalysed by aspartate kinase: CLAFUR5_07378.
* 4-Phospho-L-aspartate => L-Aspartate 4-semialdehyde. L-Aspartate 4-semialdehyde + Orthophosphate + NADP+ <=> 4-Phospho-L-aspartate + NADPH + H+ (R02291, EC 1.2.1.11). Catalysed by aspartate-semialdehyde dehydrogenase: CLAFUR5_14517.
* 2-Oxoglutarate <=> L-Glutamate. L-Alanine + 2-Oxoglutarate <=> Pyruvate + L-Glutamate (R00258, EC 2.6.1.2). Catalysed by alanine transaminase: CLAFUR5_01500.
* Links 2-Oxoglutarate + L-Phenylalanine and L-Glutamate + Phenylpyruvate. L-Phenylalanine + 2-Oxoglutarate <=> Phenylpyruvate + L-Glutamate (R00694, EC 2.6.1.1, 2.6.1.5, 2.6.1.57). Catalysed by aromatic amino acid aminotransferase I / 2-aminoadipate transaminase: CLAFUR5_06006, CLAFUR5_08181; aspartate aminotransferase, cytoplasmic: CLAFUR5_07994, CLAFUR5_09486; aspartate aminotransferase, mitochondrial: CLAFUR5_01336.
* Links 2-Oxoglutarate + L-Tyrosine and L-Glutamate + 3-(4-Hydroxyphenyl)pyruvate. L-Tyrosine + 2-Oxoglutarate <=> 3-(4-Hydroxyphenyl)pyruvate + L-Glutamate (R00734, EC 2.6.1.1, 2.6.1.5, 2.6.1.57). Catalysed by aromatic amino acid aminotransferase I / 2-aminoadipate transaminase: CLAFUR5_06006, CLAFUR5_08181; aspartate aminotransferase, cytoplasmic: CLAFUR5_07994, CLAFUR5_09486; aspartate aminotransferase, mitochondrial: CLAFUR5_01336.
* 2-Oxoglutarate => Succinyl-CoA. 2-Oxoglutarate + CoA + NAD+ <=> Succinyl-CoA + CO2 + NADH + H+ (R08549, EC 1.2.1.105). Catalysed by 2-oxoglutarate dehydrogenase E1 component: CLAFUR5_05510; dihydrolipoyl dehydrogenase: CLAFUR5_09149; 2-oxoglutarate dehydrogenase E2 component (dihydrolipoamide succinyltransferase): CLAFUR5_12852.
* Homoisocitrate => Oxaloglutarate. Homoisocitrate + NAD+ <=> Oxaloglutarate + NADH + H+ (R04862, EC 1.1.1.87). Catalysed by homoisocitrate dehydrogenase: CLAFUR5_02121.
* Oxaloglutarate => 2-Oxoadipate. Oxaloglutarate <=> 2-Oxoadipate + CO2 (R01936, EC 1.1.1.87). Catalysed by homoisocitrate dehydrogenase: CLAFUR5_02121.
* 2-Oxoadipate => Glutaryl-CoA. 2-Oxoadipate + CoA + NAD+ <=> Glutaryl-CoA + CO2 + NADH + H+ (R01933, EC 1.2.1.-). Catalysed by dihydrolipoyl dehydrogenase: CLAFUR5_09149; 2-oxoglutarate dehydrogenase E2 component (dihydrolipoamide succinyltransferase): CLAFUR5_12852.
* 2-Oxoadipate <=> L-2-Aminoadipate. L-2-Aminoadipate + 2-Oxoglutarate <=> 2-Oxoadipate + L-Glutamate (R01939, EC 2.6.1.39). Catalysed by aromatic amino acid aminotransferase I / 2-aminoadipate transaminase: CLAFUR5_06006, CLAFUR5_08181.
* Pyruvate => Acetyl-CoA. Pyruvate + CoA + NAD+ <=> Acetyl-CoA + CO2 + NADH + H+ (R00209, EC 1.2.1.104). Catalysed by pyruvate dehydrogenase E1 component subunit alpha: CLAFUR5_06426; pyruvate dehydrogenase E1 component subunit beta: CLAFUR5_10032; dihydrolipoyl dehydrogenase: CLAFUR5_09149; pyruvate dehydrogenase E2 component (dihydrolipoyllysine-residue acetyltransferase): CLAFUR5_03674.
* 3-Methyl-2-oxobutanoic acid => 2-Methylpropanoyl-CoA. 3-Methyl-2-oxobutanoic acid + CoA + NAD+ <=> 2-Methylpropanoyl-CoA + CO2 + NADH + H+ (R01210, EC 1.2.1.25). Catalysed by 2-oxoisovalerate dehydrogenase E1 component subunit alpha: CLAFUR5_00477; 2-oxoisovalerate dehydrogenase E1 component subunit beta: CLAFUR5_01192; dihydrolipoyl dehydrogenase: CLAFUR5_09149; 2-oxoisovalerate dehydrogenase E2 component (dihydrolipoyl transacylase): CLAFUR5_00863.
* 2-Oxobutanoate <=> (S)-2-Aminobutanoate. (S)-2-Aminobutanoate + 2-Oxoglutarate <=> 2-Oxobutanoate + L-Glutamate (R10991, EC 2.6.1.42). Catalysed by branched-chain amino acid aminotransferase: CLAFUR5_00431, CLAFUR5_04800, CLAFUR5_06231, CLAFUR5_13836.
* (S)-3-Methyl-2-oxopentanoic acid => (S)-2-Methylbutanoyl-CoA. (S)-3-Methyl-2-oxopentanoic acid + CoA + NAD+ <=> (S)-2-Methylbutanoyl-CoA + CO2 + NADH + H+ (R03171, EC 1.2.1.25). Catalysed by 2-oxoisovalerate dehydrogenase E1 component subunit alpha: CLAFUR5_00477; 2-oxoisovalerate dehydrogenase E1 component subunit beta: CLAFUR5_01192; dihydrolipoyl dehydrogenase: CLAFUR5_09149; 2-oxoisovalerate dehydrogenase E2 component (dihydrolipoyl transacylase): CLAFUR5_00863.
* Oxaloacetate <=> L-Aspartate. L-Aspartate + 2-Oxoglutarate <=> Oxaloacetate + L-Glutamate (R00355, EC 2.6.1.1). Catalysed by aspartate aminotransferase, cytoplasmic: CLAFUR5_07994, CLAFUR5_09486; aspartate aminotransferase, mitochondrial: CLAFUR5_01336.
* alpha-Isopropylmalate => (2R,3S)-3-Isopropylmalate. (2R,3S)-3-Isopropylmalate <=> alpha-Isopropylmalate (R10170, EC 4.2.1.33). Catalysed by 3-isopropylmalate dehydratase: CLAFUR5_08248.
* (2R,3S)-3-Isopropylmalate => 4-Methyl-2-oxopentanoate. (2R,3S)-3-Isopropylmalate + NAD+ <=> 4-Methyl-2-oxopentanoate + CO2 + NADH + H+ (R10052, EC 1.1.1.85). Catalysed by 3-isopropylmalate dehydrogenase: CLAFUR5_03183, CLAFUR5_11703.
* 4-Methyl-2-oxopentanoate <=> L-Leucine. L-Leucine + 2-Oxoglutarate <=> 4-Methyl-2-oxopentanoate + L-Glutamate (R01090, EC 2.6.1.42). Catalysed by branched-chain amino acid aminotransferase: CLAFUR5_00431, CLAFUR5_04800, CLAFUR5_06231, CLAFUR5_13836.
* 4-Methyl-2-oxopentanoate => 3-Methylbutanoyl-CoA. 4-Methyl-2-oxopentanoate + CoA + NAD+ <=> 3-Methylbutanoyl-CoA + CO2 + NADH + H+ (R01651, EC 1.2.1.25). Catalysed by 2-oxoisovalerate dehydrogenase E1 component subunit alpha: CLAFUR5_00477; 2-oxoisovalerate dehydrogenase E1 component subunit beta: CLAFUR5_01192; dihydrolipoyl dehydrogenase: CLAFUR5_09149; 2-oxoisovalerate dehydrogenase E2 component (dihydrolipoyl transacylase): CLAFUR5_00863.
* L-Alanine <=> Pyruvate. L-Alanine + Glyoxylate <=> Pyruvate + Glycine (R00369, EC 2.6.1.44). Catalysed by alanine-glyoxylate transaminase / serine-glyoxylate transaminase / serine-pyruvate transaminase: CLAFUR5_01853, CLAFUR5_13599.
* Links 2-Oxo-5-methylthiopentanoic acid and Homomethionine. 2-Oxo-5-methylthiopentanoic acid + L-Amino acid <=> Homomethionine + 2-Oxo acid (R08622, EC 2.6.1.-). Catalysed by branched-chain amino acid aminotransferase: CLAFUR5_00431, CLAFUR5_04800, CLAFUR5_06231, CLAFUR5_13836.
* Links 2-Oxo-6-methylthiohexanoic acid and Dihomomethionine. 2-Oxo-6-methylthiohexanoic acid + L-Amino acid <=> Dihomomethionine + 2-Oxo acid (R08626, EC 2.6.1.-). Catalysed by branched-chain amino acid aminotransferase: CLAFUR5_00431, CLAFUR5_04800, CLAFUR5_06231, CLAFUR5_13836.

This pathway is 2-Oxocarboxylic acid metabolism - Fulvia fulva.
KEGG pathway ffu01210
Class: Pathway map

Modules complete in this genome
* Valine/isoleucine biosynthesis, pyruvate => valine / 2-oxobutanoate => isoleucine (M00019)
* Ornithine biosynthesis, glutamate => ornithine (M00028)
* Citrate cycle, first carbon oxidation, oxaloacetate => 2-oxoglutarate (M00010)
* Citrate cycle, second carbon oxidation, 2-oxoglutarate => oxaloacetate (M00011)
* Lysine biosynthesis, 2-oxoglutarate => 2-oxoadipate (M00433)
* Leucine biosynthesis, 2-oxoisovalerate => 2-oxoisocaproate (M00432)
* Pyruvate oxidation, pyruvate => acetyl-CoA (M00307)
